One subsystem of AGORA 1.03 Staphylococcus pettenkoferi VCU012, a genome-scale metabolic model of Staphylococcus pettenkoferi VCU012: 8 reactions and 9 genes.

- H2O + Lactose 6-phosphate => 6-Phospho-D-galactose + beta D-glucose in the cytosol. 6-phospho-beta-galactosidase, encoded by g.28242.CDS.920.
- 6-Phospho-D-galactose <=> D-Tagatose 6-phosphate in the cytosol. galactose-6-phosphate isomerase, encoded by g.28242.CDS.769 or g.28242.CDS.676.
- 2-Dehydro-3-deoxy-D-galactonate 6-phosphate <=> Glyceraldehyde 3-phosphate + pyruvate in the cytosol. 2-dehydro-3-deoxy-6-phosphogalactonate aldolase (EC 4.1.2.21, 4.1.2.55), encoded by g.28242.CDS.2216.
- D-Tagatose 1,6-biphosphate <=> Dihydroxyacetone phosphate + Glyceraldehyde 3-phosphate in the cytosol. Tagatose-bisphosphate aldolase (EC 4.1.2.40), encoded by g.28242.CDS.747.
- ATP + D-Galactose => ADP + (2R,3R,4S,5R,6R)-3,4,5-trihydroxy-6-(hydroxymethyl)oxan-2-yl phosphate + H+ in the cytosol. Galactokinase, encoded by g.28242.CDS.531.
- (2R,3R,4S,5R,6R)-3,4,5-trihydroxy-6-(hydroxymethyl)oxan-2-yl phosphate + H+ + UTP <=> Diphosphate + UDP-D-galactose(2-) in the cytosol. Galactose-1-Phosphate Uridylyltransferase (EC 2.7.7.10, 2.7.7.64), encoded by g.28242.CDS.365.
- UDPglucose <=> UDP-D-galactose(2-) in the cytosol. UDPglucose 4-Epimerase (EC 5.1.3.2), encoded by g.28242.CDS.631.
- D-Glucose 1-phosphate + H+ + UTP <=> Diphosphate + UDPglucose in the cytosol. UTP-Glucose-1-Phosphate Uridylyltransferase, encoded by g.28242.CDS.2162.

Subsystem: Galactose metabolism